modelPP_EST (edkerk/pcSecYeastSpecies): Reactions with no subsystem (part 7 of 129)
Organism: Komagataella phaffii GS115
18090 reactions and 849 genes.

reaction | equation | compartment | EC | gene rule | PMID
PAS_chr1-1_0005_folding_c: PAS_chr1-1_0005 folding into c | PAS_chr1-1_0005_peptide → PAS_chr1-1_0005_folding | cytoplasm | - | - | -
PMI23456PH_no_1_fwd_complex_formation | PAS_chr1-1_0005_folding → PMI23456PH_no_1_fwd_complex | cytoplasm | - | - | -
PMI23456PS_no_1_fwd_complex_formation | PAS_chr1-1_0005_folding → PMI23456PS_no_1_fwd_complex | cytoplasm | - | - | -
PMI12456PH_no_1_fwd_complex_formation | PAS_chr1-1_0005_folding → PMI12456PH_no_1_fwd_complex | cytoplasm | - | - | -
PMI12456PS_no_1_fwd_complex_formation | PAS_chr1-1_0005_folding → PMI12456PS_no_1_fwd_complex | cytoplasm | - | - | -
DPMI2346PH1_no_1_fwd_complex_formation | PAS_chr1-1_0005_folding → DPMI2346PH1_no_1_fwd_complex | cytoplasm | - | - | -
DPMI2346PS1_no_1_fwd_complex_formation | PAS_chr1-1_0005_folding → DPMI2346PS1_no_1_fwd_complex | cytoplasm | - | - | -
DPMI2346PH5_no_1_fwd_complex_formation | PAS_chr1-1_0005_folding → DPMI2346PH5_no_1_fwd_complex | cytoplasm | - | - | -
DPMI2346PS5_no_1_fwd_complex_formation | PAS_chr1-1_0005_folding → DPMI2346PS5_no_1_fwd_complex | cytoplasm | - | - | -
DPMI1246PH3_no_1_fwd_complex_formation | PAS_chr1-1_0005_folding → DPMI1246PH3_no_1_fwd_complex | cytoplasm | - | - | -
DPMI1246PS3_no_1_fwd_complex_formation | PAS_chr1-1_0005_folding → DPMI1246PS3_no_1_fwd_complex | cytoplasm | - | - | -
DPMI1246PH5_no_1_fwd_complex_formation | PAS_chr1-1_0005_folding → DPMI1246PH5_no_1_fwd_complex | cytoplasm | - | - | -
DPMI1246PS5_no_1_fwd_complex_formation | PAS_chr1-1_0005_folding → DPMI1246PS5_no_1_fwd_complex | cytoplasm | - | - | -
PAS_chr1-1_0005_misfold_c: PAS_chr1-1_0005 Misfolding | PAS_chr1-1_0005_folding → PAS_chr1-1_0005_misfolding | cytoplasm | - | - | -
PAS_chr1-1_0005_degradation_misfolding_c: PAS_chr1-1_0005 Misfolding | PAS_chr1-1_0005_misfolding → PAS_chr1-1_0005_subunit | cytoplasm | - | - | -
r_PAS_chr1-1_0005_subunit_degradation | 1385 H2O + 1385 ATP + PAS_chr1-1_0005_subunit → 1385 H+ + 1385 Phosphate + 31 L-Glutamine + 75 L-Glutamate + 1385 ADP + 21 L-Methionine + 100 L-Serine + 52 L-Alanine + 73 L-Aspartate + 53 Glycine + 43 L-Asparagine + 54 L-Arginine + 10 L-Tryptophan + 48 L-Phenylalanine + 95 L-Lysine + 27 L-Tyrosine + 51 L-Threonine + 16 L-Cysteine + 103 L-Leucine + 25 L-Histidine + 80 L-Valine + 53 L-Proline + 57 L-Isoleucine | cytoplasm | - | - | -
VALTA_no_1_fwd: valine transaminase | 2-Oxoglutarate + L-Valine → L-Glutamate + 3-Methyl-2-oxobutanoate | cytoplasm | - | PAS_chr4_0248 | -
IPPS_no_1_fwd: 2-isopropylmalate synthase | H2O + Acetyl-CoA + 3-Methyl-2-oxobutanoate → H+ + CoA + 3-Carboxy-3-hydroxy-4-methylpentanoate | cytoplasm | - | PAS_chr2-1_0415 | -
IPPMIb_no_1_rvs: 2-isopropylmalate hydratase | 3-Carboxy-3-hydroxy-4-methylpentanoate → H2O + 2-Isopropylmaleate | cytoplasm | - | PAS_chr2-1_0368 | -
IPPMIa_no_1_rvs: 3-isopropylmalate dehydratase | H2O + 2-Isopropylmaleate → 3-Carboxy-2-hydroxy-4-methylpentanoate | cytoplasm | - | PAS_chr2-1_0368 | -
3IPM3MT_no_1_fwd: 3-Isopropylmalate 3-methyltransferase | S-Adenosyl-L-methionine + 3-Carboxy-2-hydroxy-4-methylpentanoate → S-Adenosyl-L-homocysteine + 3-isopropylmalate-methyl-ester | cytoplasm | - | PAS_chr3_0330 | -
IPMD_no_1_fwd: 3-isopropylmalate dehydrogenase | NAD+ + 3-Carboxy-2-hydroxy-4-methylpentanoate → H+ + NADH + 3-Carboxy-4-methyl-2-oxopentanoate | cytoplasm | - | PAS_chr3_0039 | -
OMCDC_no_1_fwd: 2-Oxo-4-methyl-3-carboxypentanoate decarboxylation | H+ + 3-Carboxy-4-methyl-2-oxopentanoate → CO2 + 4-Methyl-2-oxopentanoate | cytoplasm | - | PAS_chr4_0248 | -
IPPMIa_no_1_fwd: 3-isopropylmalate dehydratase | 3-Carboxy-2-hydroxy-4-methylpentanoate → H2O + 2-Isopropylmaleate | cytoplasm | - | PAS_chr2-1_0368 | -
IPPMIb_no_1_fwd: 2-isopropylmalate hydratase | H2O + 2-Isopropylmaleate → 3-Carboxy-3-hydroxy-4-methylpentanoate | cytoplasm | - | PAS_chr2-1_0368 | -
VALTRS_no_1_fwd: Valyl-tRNA synthetase | ATP + L-Valine + tRNA(Val) → Diphosphate + AMP + L-Valyl-tRNA(Val) | cytoplasm | - | PAS_chr3_0754 | -
r_PAS_chr1-1_0006_peptide_translation | 1706 H2O + 853 ATP + 853 GTP + 10 L-Tyrosyl-tRNA(Tyr) + 40 L-Alanyl-tRNA(Ala) + 16 L-Arginyl-tRNA(Arg) + 25 L-Asparaginyl-tRNA(Asn) + 9 L-Cysteinyl-tRNA(Cys) + 13 L-Glutaminyl-tRNA(Gln) + 26 Glycyl-tRNA(Gly) + 12 L-Histidyl-tRNA(His) + 35 L-Isoleucyl-tRNA(Ile) + 29 L-Leucyl-tRNA(Leu) + 34 L-Lysine-tRNA (Lys) + 12 L-Methionyl-tRNA (Met) + 15 L-Phenylalanyl-tRNA(Phe) + 15 L-Prolyl-tRNA(Pro) + 30 L-Seryl-tRNA(Ser) + 16 L-Threonyl-tRNA(Thr) + L-Tryptophanyl-tRNA(Trp) + 31 L-Valyl-tRNA(Val) + 35 L-Aspartyl-tRNA(Asp) + 22 L-Glutamyl-tRNA(Glu) → 1706 H+ + 1706 Phosphate + 853 ADP + 853 GDP + 10 tRNA(Tyr) + 40 tRNA(Ala) + 16 tRNA(Arg) + 25 tRNA(Asn) + 9 tRNA(Cys) + 13 tRNA(Gln) + 26 tRNA(Gly) + 12 tRNA(His) + 35 tRNA(Ile) + 29 tRNA(Leu) + 34 tRNA(Lys) + 12 tRNA(Met) + 15 tRNA(Phe) + 15 tRNA(Pro) + 30 tRNA(Ser) + 16 tRNA(Thr) + tRNA(Trp) + 31 tRNA(Val) + 35 tRNA(Asp) + 22 tRNA (Glu) + PAS_chr1-1_0006_peptide | cytoplasm | - | - | -
PAS_chr1-1_0006_folding_c: PAS_chr1-1_0006 folding into c | PAS_chr1-1_0006_peptide → PAS_chr1-1_0006_folding | cytoplasm | - | - | -
PRPPS_no_4_fwd_complex_formation | PAS_chr1-1_0006_folding → PRPPS_no_4_fwd_complex | cytoplasm | - | - | -
PRPPS_no_4_rvs_complex_formation | PAS_chr1-1_0006_folding → PRPPS_no_4_rvs_complex | cytoplasm | - | - | -
PAS_chr1-1_0006_misfold_c: PAS_chr1-1_0006 Misfolding | PAS_chr1-1_0006_folding → PAS_chr1-1_0006_misfolding | cytoplasm | - | - | -
PAS_chr1-1_0006_degradation_misfolding_c: PAS_chr1-1_0006 Misfolding | PAS_chr1-1_0006_misfolding → PAS_chr1-1_0006_subunit | cytoplasm | - | - | -
r_PAS_chr1-1_0006_subunit_degradation | 552 H2O + 552 ATP + PAS_chr1-1_0006_subunit → 552 H+ + 552 Phosphate + 13 L-Glutamine + 22 L-Glutamate + 552 ADP + 12 L-Methionine + 30 L-Serine + 40 L-Alanine + 35 L-Aspartate + 26 Glycine + 25 L-Asparagine + 16 L-Arginine + L-Tryptophan + 15 L-Phenylalanine + 34 L-Lysine + 10 L-Tyrosine + 16 L-Threonine + 9 L-Cysteine + 29 L-Leucine + 12 L-Histidine + 31 L-Valine + 15 L-Proline + 35 L-Isoleucine | cytoplasm | - | - | -
r_PAS_chr1-1_0008_peptide_translation | 8282 H2O + 4141 ATP + 4141 GTP + 66 L-Tyrosyl-tRNA(Tyr) + 138 L-Alanyl-tRNA(Ala) + 73 L-Arginyl-tRNA(Arg) + 86 L-Asparaginyl-tRNA(Asn) + 14 L-Cysteinyl-tRNA(Cys) + 85 L-Glutaminyl-tRNA(Gln) + 143 Glycyl-tRNA(Gly) + 41 L-Histidyl-tRNA(His) + 133 L-Isoleucyl-tRNA(Ile) + 186 L-Leucyl-tRNA(Leu) + 147 L-Lysine-tRNA (Lys) + 40 L-Methionyl-tRNA (Met) + 103 L-Phenylalanyl-tRNA(Phe) + 102 L-Prolyl-tRNA(Pro) + 167 L-Seryl-tRNA(Ser) + 125 L-Threonyl-tRNA(Thr) + 23 L-Tryptophanyl-tRNA(Trp) + 160 L-Valyl-tRNA(Val) + 97 L-Aspartyl-tRNA(Asp) + 141 L-Glutamyl-tRNA(Glu) → 8282 H+ + 8282 Phosphate + 4141 ADP + 4141 GDP + 66 tRNA(Tyr) + 138 tRNA(Ala) + 73 tRNA(Arg) + 86 tRNA(Asn) + 14 tRNA(Cys) + 85 tRNA(Gln) + 143 tRNA(Gly) + 41 tRNA(His) + 133 tRNA(Ile) + 186 tRNA(Leu) + 147 tRNA(Lys) + 40 tRNA(Met) + 103 tRNA(Phe) + 102 tRNA(Pro) + 167 tRNA(Ser) + 125 tRNA(Thr) + 23 tRNA(Trp) + 160 tRNA(Val) + 97 tRNA(Asp) + 141 tRNA (Glu) + PAS_chr1-1_0008_peptide | cytoplasm | - | - | -
PAS_chr1-1_0008_folding_c: PAS_chr1-1_0008 folding into c | PAS_chr1-1_0008_peptide → PAS_chr1-1_0008_folding | cytoplasm | - | - | -
ACOATA_no_1_fwd_complex_formation | PAS_chr1-1_0008_folding + PAS_chr1-4_0295_folding → ACOATA_no_1_fwd_complex | cytoplasm | - | - | -
ACOATA_no_1_rvs_complex_formation | PAS_chr1-1_0008_folding + PAS_chr1-4_0295_folding → ACOATA_no_1_rvs_complex | cytoplasm | - | - | -
FA120ACPH_no_1_fwd_complex_formation | PAS_chr1-1_0008_folding + PAS_chr1-4_0295_folding → FA120ACPH_no_1_fwd_complex | cytoplasm | - | - | -
FA120ACPH_no_1_rvs_complex_formation | PAS_chr1-1_0008_folding + PAS_chr1-4_0295_folding → FA120ACPH_no_1_rvs_complex | cytoplasm | - | - | -
FA140ACPH_no_1_fwd_complex_formation | PAS_chr1-1_0008_folding + PAS_chr1-4_0295_folding → FA140ACPH_no_1_fwd_complex | cytoplasm | - | - | -
FA140ACPH_no_1_rvs_complex_formation | PAS_chr1-1_0008_folding + PAS_chr1-4_0295_folding → FA140ACPH_no_1_rvs_complex | cytoplasm | - | - | -
FA160ACPH_no_1_fwd_complex_formation | PAS_chr1-1_0008_folding + PAS_chr1-4_0295_folding → FA160ACPH_no_1_fwd_complex | cytoplasm | - | - | -
FA160ACPH_no_1_rvs_complex_formation | PAS_chr1-1_0008_folding + PAS_chr1-4_0295_folding → FA160ACPH_no_1_rvs_complex | cytoplasm | - | - | -
FA180ACPH_no_1_fwd_complex_formation | PAS_chr1-1_0008_folding + PAS_chr1-4_0295_folding → FA180ACPH_no_1_fwd_complex | cytoplasm | - | - | -
FA180ACPH_no_1_rvs_complex_formation | PAS_chr1-1_0008_folding + PAS_chr1-4_0295_folding → FA180ACPH_no_1_rvs_complex | cytoplasm | - | - | -
MCOATA_no_1_fwd_complex_formation | PAS_chr1-1_0008_folding + PAS_chr1-4_0295_folding → MCOATA_no_1_fwd_complex | cytoplasm | - | - | -
MCOATA_no_1_rvs_complex_formation | PAS_chr1-1_0008_folding + PAS_chr1-4_0295_folding → MCOATA_no_1_rvs_complex | cytoplasm | - | - | -
FAS1_4_no_1_fwd_complex_formation | PAS_chr1-1_0008_folding + PAS_chr1-4_0295_folding → FAS1_4_no_1_fwd_complex | cytoplasm | - | - | -
FAS1_6_no_1_fwd_complex_formation | PAS_chr1-1_0008_folding + PAS_chr1-4_0295_folding → FAS1_6_no_1_fwd_complex | cytoplasm | - | - | -
FAS1_8_no_1_fwd_complex_formation | PAS_chr1-1_0008_folding + PAS_chr1-4_0295_folding → FAS1_8_no_1_fwd_complex | cytoplasm | - | - | -
FAS1_10_no_1_fwd_complex_formation | PAS_chr1-1_0008_folding + PAS_chr1-4_0295_folding → FAS1_10_no_1_fwd_complex | cytoplasm | - | - | -
FAS1_12_no_1_fwd_complex_formation | PAS_chr1-1_0008_folding + PAS_chr1-4_0295_folding → FAS1_12_no_1_fwd_complex | cytoplasm | - | - | -
FAS1_14_no_1_fwd_complex_formation | PAS_chr1-1_0008_folding + PAS_chr1-4_0295_folding → FAS1_14_no_1_fwd_complex | cytoplasm | - | - | -
FAS1_16_no_1_fwd_complex_formation | PAS_chr1-1_0008_folding + PAS_chr1-4_0295_folding → FAS1_16_no_1_fwd_complex | cytoplasm | - | - | -
FAS1_18_no_1_fwd_complex_formation | PAS_chr1-1_0008_folding + PAS_chr1-4_0295_folding → FAS1_18_no_1_fwd_complex | cytoplasm | - | - | -
FAS2_4_no_1_fwd_complex_formation | PAS_chr1-1_0008_folding + PAS_chr1-4_0295_folding → FAS2_4_no_1_fwd_complex | cytoplasm | - | - | -
FAS2_6_no_1_fwd_complex_formation | PAS_chr1-1_0008_folding + PAS_chr1-4_0295_folding → FAS2_6_no_1_fwd_complex | cytoplasm | - | - | -
FAS2_8_no_1_fwd_complex_formation | PAS_chr1-1_0008_folding + PAS_chr1-4_0295_folding → FAS2_8_no_1_fwd_complex | cytoplasm | - | - | -
FAS2_10_no_1_fwd_complex_formation | PAS_chr1-1_0008_folding + PAS_chr1-4_0295_folding → FAS2_10_no_1_fwd_complex | cytoplasm | - | - | -
FAS2_12_no_1_fwd_complex_formation | PAS_chr1-1_0008_folding + PAS_chr1-4_0295_folding → FAS2_12_no_1_fwd_complex | cytoplasm | - | - | -
FAS2_14_no_1_fwd_complex_formation | PAS_chr1-1_0008_folding + PAS_chr1-4_0295_folding → FAS2_14_no_1_fwd_complex | cytoplasm | - | - | -
FAS2_16_no_1_fwd_complex_formation | PAS_chr1-1_0008_folding + PAS_chr1-4_0295_folding → FAS2_16_no_1_fwd_complex | cytoplasm | - | - | -
FAS2_18_no_1_fwd_complex_formation | PAS_chr1-1_0008_folding + PAS_chr1-4_0295_folding → FAS2_18_no_1_fwd_complex | cytoplasm | - | - | -
FAS3_4_no_1_fwd_complex_formation | PAS_chr1-1_0008_folding + PAS_chr1-4_0295_folding → FAS3_4_no_1_fwd_complex | cytoplasm | - | - | -
FAS3_6_no_1_fwd_complex_formation | PAS_chr1-1_0008_folding + PAS_chr1-4_0295_folding → FAS3_6_no_1_fwd_complex | cytoplasm | - | - | -
FAS3_8_no_1_fwd_complex_formation | PAS_chr1-1_0008_folding + PAS_chr1-4_0295_folding → FAS3_8_no_1_fwd_complex | cytoplasm | - | - | -
FAS3_10_no_1_fwd_complex_formation | PAS_chr1-1_0008_folding + PAS_chr1-4_0295_folding → FAS3_10_no_1_fwd_complex | cytoplasm | - | - | -
FAS3_12_no_1_fwd_complex_formation | PAS_chr1-1_0008_folding + PAS_chr1-4_0295_folding → FAS3_12_no_1_fwd_complex | cytoplasm | - | - | -
FAS3_14_no_1_fwd_complex_formation | PAS_chr1-1_0008_folding + PAS_chr1-4_0295_folding → FAS3_14_no_1_fwd_complex | cytoplasm | - | - | -
FAS3_16_no_1_fwd_complex_formation | PAS_chr1-1_0008_folding + PAS_chr1-4_0295_folding → FAS3_16_no_1_fwd_complex | cytoplasm | - | - | -
FAS3_18_no_1_fwd_complex_formation | PAS_chr1-1_0008_folding + PAS_chr1-4_0295_folding → FAS3_18_no_1_fwd_complex | cytoplasm | - | - | -
FAS4_4_no_1_fwd_complex_formation | PAS_chr1-1_0008_folding + PAS_chr1-4_0295_folding → FAS4_4_no_1_fwd_complex | cytoplasm | - | - | -
FAS4_6_no_1_fwd_complex_formation | PAS_chr1-1_0008_folding + PAS_chr1-4_0295_folding → FAS4_6_no_1_fwd_complex | cytoplasm | - | - | -
FAS4_8_no_1_fwd_complex_formation | PAS_chr1-1_0008_folding + PAS_chr1-4_0295_folding → FAS4_8_no_1_fwd_complex | cytoplasm | - | - | -
FAS4_10_no_1_fwd_complex_formation | PAS_chr1-1_0008_folding + PAS_chr1-4_0295_folding → FAS4_10_no_1_fwd_complex | cytoplasm | - | - | -
FAS4_12_no_1_fwd_complex_formation | PAS_chr1-1_0008_folding + PAS_chr1-4_0295_folding → FAS4_12_no_1_fwd_complex | cytoplasm | - | - | -
FAS4_14_no_1_fwd_complex_formation | PAS_chr1-1_0008_folding + PAS_chr1-4_0295_folding → FAS4_14_no_1_fwd_complex | cytoplasm | - | - | -
FAS4_16_no_1_fwd_complex_formation | PAS_chr1-1_0008_folding + PAS_chr1-4_0295_folding → FAS4_16_no_1_fwd_complex | cytoplasm | - | - | -
FAS4_18_no_1_fwd_complex_formation | PAS_chr1-1_0008_folding + PAS_chr1-4_0295_folding → FAS4_18_no_1_fwd_complex | cytoplasm | - | - | -
FAS5_12_no_1_fwd_complex_formation | PAS_chr1-1_0008_folding + PAS_chr1-4_0295_folding → FAS5_12_no_1_fwd_complex | cytoplasm | - | - | -
FAS5_14_no_1_fwd_complex_formation | PAS_chr1-1_0008_folding + PAS_chr1-4_0295_folding → FAS5_14_no_1_fwd_complex | cytoplasm | - | - | -
FAS5_16_no_1_fwd_complex_formation | PAS_chr1-1_0008_folding + PAS_chr1-4_0295_folding → FAS5_16_no_1_fwd_complex | cytoplasm | - | - | -
FAS5_18_no_1_fwd_complex_formation | PAS_chr1-1_0008_folding + PAS_chr1-4_0295_folding → FAS5_18_no_1_fwd_complex | cytoplasm | - | - | -
PAS_chr1-1_0008_misfold_c: PAS_chr1-1_0008 Misfolding | PAS_chr1-1_0008_folding → PAS_chr1-1_0008_misfolding | cytoplasm | - | - | -
PAS_chr1-1_0008_degradation_misfolding_c: PAS_chr1-1_0008 Misfolding | PAS_chr1-1_0008_misfolding → PAS_chr1-1_0008_subunit | cytoplasm | - | - | -
r_PAS_chr1-1_0008_subunit_degradation | 2689 H2O + 2689 ATP + PAS_chr1-1_0008_subunit → 2689 H+ + 2689 Phosphate + 85 L-Glutamine + 141 L-Glutamate + 2689 ADP + 40 L-Methionine + 167 L-Serine + 138 L-Alanine + 97 L-Aspartate + 143 Glycine + 86 L-Asparagine + 73 L-Arginine + 23 L-Tryptophan + 103 L-Phenylalanine + 147 L-Lysine + 66 L-Tyrosine + 125 L-Threonine + 14 L-Cysteine + 186 L-Leucine + 41 L-Histidine + 160 L-Valine + 102 L-Proline + 133 L-Isoleucine | cytoplasm | - | - | -
r_PAS_chr1-1_0009_peptide_translation | 5910 H2O + 2955 ATP + 2955 GTP + 58 L-Tyrosyl-tRNA(Tyr) + 88 L-Alanyl-tRNA(Ala) + 72 L-Arginyl-tRNA(Arg) + 78 L-Asparaginyl-tRNA(Asn) + 9 L-Cysteinyl-tRNA(Cys) + 50 L-Glutaminyl-tRNA(Gln) + 82 Glycyl-tRNA(Gly) + 33 L-Histidyl-tRNA(His) + 98 L-Isoleucyl-tRNA(Ile) + 147 L-Leucyl-tRNA(Leu) + 84 L-Lysine-tRNA (Lys) + 28 L-Methionyl-tRNA (Met) + 61 L-Phenylalanyl-tRNA(Phe) + 64 L-Prolyl-tRNA(Pro) + 168 L-Seryl-tRNA(Ser) + 75 L-Threonyl-tRNA(Thr) + 13 L-Tryptophanyl-tRNA(Trp) + 105 L-Valyl-tRNA(Val) + 76 L-Aspartyl-tRNA(Asp) + 88 L-Glutamyl-tRNA(Glu) → 5910 H+ + 5910 Phosphate + 2955 ADP + 2955 GDP + 58 tRNA(Tyr) + 88 tRNA(Ala) + 72 tRNA(Arg) + 78 tRNA(Asn) + 9 tRNA(Cys) + 50 tRNA(Gln) + 82 tRNA(Gly) + 33 tRNA(His) + 98 tRNA(Ile) + 147 tRNA(Leu) + 84 tRNA(Lys) + 28 tRNA(Met) + 61 tRNA(Phe) + 64 tRNA(Pro) + 168 tRNA(Ser) + 75 tRNA(Thr) + 13 tRNA(Trp) + 105 tRNA(Val) + 76 tRNA(Asp) + 88 tRNA (Glu) + PAS_chr1-1_0009_peptide | cytoplasm | - | - | -
PAS_chr1-1_0009_co_translation_TC_sec_SRPC_complex: PAS_chr1-1_0009 signal peptide recognition | PAS_chr1-1_0009_peptide → PAS_chr1-1_0009_translocate_1 | cytoplasm | - | - | -
PAS_chr1-1_0009_co_translation_TC_sec_SRC_complex: PAS_chr1-1_0009 signal peptide recognition | PAS_chr1-1_0009_translocate_1 → PAS_chr1-1_0009_translocate_2 | cytoplasm | - | - | -
PAS_chr1-1_0009_co_translation_TC_sec_SEC61C_complex: Biding of PAS_chr1-1_0009-SRPC-SRC to the translocator SEC61C SRCPC and SRC dissociation | 2 H2O + 2 GTP + PAS_chr1-1_0009_translocate_2 → H+ + 2 Phosphate + 2 GDP + PAS_chr1-1_0009_translocate_3 | cytoplasm | - | - | -
PAS_chr1-1_0009_co_translation_TC_sec_SSH1C_complex: Biding of PAS_chr1-1_0009-SRPC-SRC to the translocator SEC61C alternative SRCPC and SRC dissociation | 2 H2O + 2 GTP + PAS_chr1-1_0009_translocate_2 → H+ + 2 Phosphate + 2 GDP + PAS_chr1-1_0009_translocate_3 | cytoplasm | - | - | -
r_PAS_chr1-1_0013_peptide_translation | 2174 H2O + 1087 ATP + 1087 GTP + 25 L-Tyrosyl-tRNA(Tyr) + 18 L-Alanyl-tRNA(Ala) + 25 L-Arginyl-tRNA(Arg) + 26 L-Asparaginyl-tRNA(Asn) + 6 L-Cysteinyl-tRNA(Cys) + 22 L-Glutaminyl-tRNA(Gln) + 35 Glycyl-tRNA(Gly) + 27 L-Histidyl-tRNA(His) + 47 L-Isoleucyl-tRNA(Ile) + 55 L-Leucyl-tRNA(Leu) + 32 L-Lysine-tRNA (Lys) + 12 L-Methionyl-tRNA (Met) + 34 L-Phenylalanyl-tRNA(Phe) + 20 L-Prolyl-tRNA(Pro) + 35 L-Seryl-tRNA(Ser) + 22 L-Threonyl-tRNA(Thr) + 15 L-Tryptophanyl-tRNA(Trp) + 37 L-Valyl-tRNA(Val) + 26 L-Aspartyl-tRNA(Asp) + 24 L-Glutamyl-tRNA(Glu) → 2174 H+ + 2174 Phosphate + 1087 ADP + 1087 GDP + 25 tRNA(Tyr) + 18 tRNA(Ala) + 25 tRNA(Arg) + 26 tRNA(Asn) + 6 tRNA(Cys) + 22 tRNA(Gln) + 35 tRNA(Gly) + 27 tRNA(His) + 47 tRNA(Ile) + 55 tRNA(Leu) + 32 tRNA(Lys) + 12 tRNA(Met) + 34 tRNA(Phe) + 20 tRNA(Pro) + 35 tRNA(Ser) + 22 tRNA(Thr) + 15 tRNA(Trp) + 37 tRNA(Val) + 26 tRNA(Asp) + 24 tRNA (Glu) + PAS_chr1-1_0013_peptide | cytoplasm | - | - | -
PAS_chr1-1_0013_Post_translation_PSTA_sec_RAC_complex | PAS_chr1-1_0013_peptide → PAS_chr1-1_0013_translocate_1 | cytoplasm | - | - | -
PAS_chr1-1_0013_Post_translation_PSTA_sec_Ssa1_Ydj1_Snl1_complex | H2O + ATP + PAS_chr1-1_0013_translocate_1 → H+ + Phosphate + ADP + PAS_chr1-1_0013_translocate_2 | cytoplasm | - | - | -
PAS_chr1-1_0013_Post_translation_PSTA_sec_SEC61SEC63C_complex | PAS_chr1-1_0013_translocate_2 → PAS_chr1-1_0013_translocate_3 | cytoplasm | - | - | -
r_PAS_chr1-1_0028_peptide_translation | 2126 H2O + 1063 ATP + 1063 GTP + 15 L-Tyrosyl-tRNA(Tyr) + 38 L-Alanyl-tRNA(Ala) + 23 L-Arginyl-tRNA(Arg) + 21 L-Asparaginyl-tRNA(Asn) + 14 L-Cysteinyl-tRNA(Cys) + 24 L-Glutaminyl-tRNA(Gln) + 51 Glycyl-tRNA(Gly) + 4 L-Histidyl-tRNA(His) + 45 L-Isoleucyl-tRNA(Ile) + 53 L-Leucyl-tRNA(Leu) + 18 L-Lysine-tRNA (Lys) + 17 L-Methionyl-tRNA (Met) + 45 L-Phenylalanyl-tRNA(Phe) + 17 L-Prolyl-tRNA(Pro) + 25 L-Seryl-tRNA(Ser) + 36 L-Threonyl-tRNA(Thr) + 9 L-Tryptophanyl-tRNA(Trp) + 37 L-Valyl-tRNA(Val) + 21 L-Aspartyl-tRNA(Asp) + 18 L-Glutamyl-tRNA(Glu) → 2126 H+ + 2126 Phosphate + 1063 ADP + 1063 GDP + 15 tRNA(Tyr) + 38 tRNA(Ala) + 23 tRNA(Arg) + 21 tRNA(Asn) + 14 tRNA(Cys) + 24 tRNA(Gln) + 51 tRNA(Gly) + 4 tRNA(His) + 45 tRNA(Ile) + 53 tRNA(Leu) + 18 tRNA(Lys) + 17 tRNA(Met) + 45 tRNA(Phe) + 17 tRNA(Pro) + 25 tRNA(Ser) + 36 tRNA(Thr) + 9 tRNA(Trp) + 37 tRNA(Val) + 21 tRNA(Asp) + 18 tRNA (Glu) + PAS_chr1-1_0028_peptide | cytoplasm | - | - | -
PAS_chr1-1_0028_Post_translation_PSTA_sec_RAC_complex | PAS_chr1-1_0028_peptide → PAS_chr1-1_0028_translocate_1 | cytoplasm | - | - | -
PAS_chr1-1_0028_Post_translation_PSTA_sec_Ssa1_Ydj1_Snl1_complex | H2O + ATP + PAS_chr1-1_0028_translocate_1 → H+ + Phosphate + ADP + PAS_chr1-1_0028_translocate_2 | cytoplasm | - | - | -
PAS_chr1-1_0028_Post_translation_PSTA_sec_SEC61SEC63C_complex | PAS_chr1-1_0028_translocate_2 → PAS_chr1-1_0028_translocate_3 | cytoplasm | - | - | -
r_PAS_chr1-1_0030_peptide_translation | 2342 H2O + 1171 ATP + 1171 GTP + 19 L-Tyrosyl-tRNA(Tyr) + 55 L-Alanyl-tRNA(Ala) + 18 L-Arginyl-tRNA(Arg) + 22 L-Asparaginyl-tRNA(Asn) + 9 L-Cysteinyl-tRNA(Cys) + 12 L-Glutaminyl-tRNA(Gln) + 52 Glycyl-tRNA(Gly) + 4 L-Histidyl-tRNA(His) + 51 L-Isoleucyl-tRNA(Ile) + 61 L-Leucyl-tRNA(Leu) + 30 L-Lysine-tRNA (Lys) + 14 L-Methionyl-tRNA (Met) + 36 L-Phenylalanyl-tRNA(Phe) + 22 L-Prolyl-tRNA(Pro) + 48 L-Seryl-tRNA(Ser) + 23 L-Threonyl-tRNA(Thr) + 15 L-Tryptophanyl-tRNA(Trp) + 50 L-Valyl-tRNA(Val) + 16 L-Aspartyl-tRNA(Asp) + 28 L-Glutamyl-tRNA(Glu) → 2342 H+ + 2342 Phosphate + 1171 ADP + 1171 GDP + 19 tRNA(Tyr) + 55 tRNA(Ala) + 18 tRNA(Arg) + 22 tRNA(Asn) + 9 tRNA(Cys) + 12 tRNA(Gln) + 52 tRNA(Gly) + 4 tRNA(His) + 51 tRNA(Ile) + 61 tRNA(Leu) + 30 tRNA(Lys) + 14 tRNA(Met) + 36 tRNA(Phe) + 22 tRNA(Pro) + 48 tRNA(Ser) + 23 tRNA(Thr) + 15 tRNA(Trp) + 50 tRNA(Val) + 16 tRNA(Asp) + 28 tRNA (Glu) + PAS_chr1-1_0030_peptide | cytoplasm | - | - | -
PAS_chr1-1_0030_Post_translation_PSTA_sec_RAC_complex | PAS_chr1-1_0030_peptide → PAS_chr1-1_0030_translocate_1 | cytoplasm | - | - | -
PAS_chr1-1_0030_Post_translation_PSTA_sec_Ssa1_Ydj1_Snl1_complex | H2O + ATP + PAS_chr1-1_0030_translocate_1 → H+ + Phosphate + ADP + PAS_chr1-1_0030_translocate_2 | cytoplasm | - | - | -
PAS_chr1-1_0030_Post_translation_PSTA_sec_SEC61SEC63C_complex | PAS_chr1-1_0030_translocate_2 → PAS_chr1-1_0030_translocate_3 | cytoplasm | - | - | -
r_PAS_chr1-1_0044_peptide_translation | 1338 H2O + 669 ATP + 669 GTP + 11 L-Tyrosyl-tRNA(Tyr) + 15 L-Alanyl-tRNA(Ala) + 14 L-Arginyl-tRNA(Arg) + 17 L-Asparaginyl-tRNA(Asn) + 3 L-Cysteinyl-tRNA(Cys) + 13 L-Glutaminyl-tRNA(Gln) + 14 Glycyl-tRNA(Gly) + 11 L-Histidyl-tRNA(His) + 25 L-Isoleucyl-tRNA(Ile) + 44 L-Leucyl-tRNA(Leu) + 19 L-Lysine-tRNA (Lys) + 8 L-Methionyl-tRNA (Met) + 20 L-Phenylalanyl-tRNA(Phe) + 9 L-Prolyl-tRNA(Pro) + 26 L-Seryl-tRNA(Ser) + 18 L-Threonyl-tRNA(Thr) + 6 L-Tryptophanyl-tRNA(Trp) + 21 L-Valyl-tRNA(Val) + 22 L-Aspartyl-tRNA(Asp) + 18 L-Glutamyl-tRNA(Glu) → 1338 H+ + 1338 Phosphate + 669 ADP + 669 GDP + 11 tRNA(Tyr) + 15 tRNA(Ala) + 14 tRNA(Arg) + 17 tRNA(Asn) + 3 tRNA(Cys) + 13 tRNA(Gln) + 14 tRNA(Gly) + 11 tRNA(His) + 25 tRNA(Ile) + 44 tRNA(Leu) + 19 tRNA(Lys) + 8 tRNA(Met) + 20 tRNA(Phe) + 9 tRNA(Pro) + 26 tRNA(Ser) + 18 tRNA(Thr) + 6 tRNA(Trp) + 21 tRNA(Val) + 22 tRNA(Asp) + 18 tRNA (Glu) + PAS_chr1-1_0044_peptide | cytoplasm | - | - | -
PAS_chr1-1_0044_co_translation_TC_sec_SRPC_complex: PAS_chr1-1_0044 signal peptide recognition | PAS_chr1-1_0044_peptide → PAS_chr1-1_0044_translocate_1 | cytoplasm | - | - | -
PAS_chr1-1_0044_co_translation_TC_sec_SRC_complex: PAS_chr1-1_0044 signal peptide recognition | PAS_chr1-1_0044_translocate_1 → PAS_chr1-1_0044_translocate_2 | cytoplasm | - | - | -
PAS_chr1-1_0044_co_translation_TC_sec_SEC61C_complex: Biding of PAS_chr1-1_0044-SRPC-SRC to the translocator SEC61C SRCPC and SRC dissociation | 2 H2O + 2 GTP + PAS_chr1-1_0044_translocate_2 → H+ + 2 Phosphate + 2 GDP + PAS_chr1-1_0044_translocate_3 | cytoplasm | - | - | -
PAS_chr1-1_0044_co_translation_TC_sec_SSH1C_complex: Biding of PAS_chr1-1_0044-SRPC-SRC to the translocator SEC61C alternative SRCPC and SRC dissociation | 2 H2O + 2 GTP + PAS_chr1-1_0044_translocate_2 → H+ + 2 Phosphate + 2 GDP + PAS_chr1-1_0044_translocate_3 | cytoplasm | - | - | -
r_PAS_chr1-1_0047_peptide_translation | 2166 H2O + 1083 ATP + 1083 GTP + 18 L-Tyrosyl-tRNA(Tyr) + 27 L-Alanyl-tRNA(Ala) + 27 L-Arginyl-tRNA(Arg) + 29 L-Asparaginyl-tRNA(Asn) + 3 L-Cysteinyl-tRNA(Cys) + 20 L-Glutaminyl-tRNA(Gln) + 24 Glycyl-tRNA(Gly) + 13 L-Histidyl-tRNA(His) + 40 L-Isoleucyl-tRNA(Ile) + 54 L-Leucyl-tRNA(Leu) + 40 L-Lysine-tRNA (Lys) + 11 L-Methionyl-tRNA (Met) + 33 L-Phenylalanyl-tRNA(Phe) + 27 L-Prolyl-tRNA(Pro) + 39 L-Seryl-tRNA(Ser) + 35 L-Threonyl-tRNA(Thr) + 3 L-Tryptophanyl-tRNA(Trp) + 29 L-Valyl-tRNA(Val) + 22 L-Aspartyl-tRNA(Asp) + 47 L-Glutamyl-tRNA(Glu) → 2166 H+ + 2166 Phosphate + 1083 ADP + 1083 GDP + 18 tRNA(Tyr) + 27 tRNA(Ala) + 27 tRNA(Arg) + 29 tRNA(Asn) + 3 tRNA(Cys) + 20 tRNA(Gln) + 24 tRNA(Gly) + 13 tRNA(His) + 40 tRNA(Ile) + 54 tRNA(Leu) + 40 tRNA(Lys) + 11 tRNA(Met) + 33 tRNA(Phe) + 27 tRNA(Pro) + 39 tRNA(Ser) + 35 tRNA(Thr) + 3 tRNA(Trp) + 29 tRNA(Val) + 22 tRNA(Asp) + 47 tRNA (Glu) + PAS_chr1-1_0047_peptide | cytoplasm | - | - | -
r_PAS_chr1-1_0050_peptide_translation | 1898 H2O + 949 ATP + 949 GTP + 9 L-Tyrosyl-tRNA(Tyr) + 56 L-Alanyl-tRNA(Ala) + 17 L-Arginyl-tRNA(Arg) + 16 L-Asparaginyl-tRNA(Asn) + L-Cysteinyl-tRNA(Cys) + 13 L-Glutaminyl-tRNA(Gln) + 28 Glycyl-tRNA(Gly) + 4 L-Histidyl-tRNA(His) + 34 L-Isoleucyl-tRNA(Ile) + 35 L-Leucyl-tRNA(Leu) + 39 L-Lysine-tRNA (Lys) + 7 L-Methionyl-tRNA (Met) + 14 L-Phenylalanyl-tRNA(Phe) + 35 L-Prolyl-tRNA(Pro) + 44 L-Seryl-tRNA(Ser) + 30 L-Threonyl-tRNA(Thr) + 3 L-Tryptophanyl-tRNA(Trp) + 32 L-Valyl-tRNA(Val) + 21 L-Aspartyl-tRNA(Asp) + 36 L-Glutamyl-tRNA(Glu) → 1898 H+ + 1898 Phosphate + 949 ADP + 949 GDP + 9 tRNA(Tyr) + 56 tRNA(Ala) + 17 tRNA(Arg) + 16 tRNA(Asn) + tRNA(Cys) + 13 tRNA(Gln) + 28 tRNA(Gly) + 4 tRNA(His) + 34 tRNA(Ile) + 35 tRNA(Leu) + 39 tRNA(Lys) + 7 tRNA(Met) + 14 tRNA(Phe) + 35 tRNA(Pro) + 44 tRNA(Ser) + 30 tRNA(Thr) + 3 tRNA(Trp) + 32 tRNA(Val) + 21 tRNA(Asp) + 36 tRNA (Glu) + PAS_chr1-1_0050_peptide | cytoplasm | - | - | -
r_PAS_chr1-1_0054_peptide_translation | 1546 H2O + 773 ATP + 773 GTP + 7 L-Tyrosyl-tRNA(Tyr) + 24 L-Alanyl-tRNA(Ala) + 22 L-Arginyl-tRNA(Arg) + 10 L-Asparaginyl-tRNA(Asn) + 4 L-Cysteinyl-tRNA(Cys) + 13 L-Glutaminyl-tRNA(Gln) + 26 Glycyl-tRNA(Gly) + 9 L-Histidyl-tRNA(His) + 32 L-Isoleucyl-tRNA(Ile) + 39 L-Leucyl-tRNA(Leu) + 34 L-Lysine-tRNA (Lys) + 16 L-Methionyl-tRNA (Met) + 8 L-Phenylalanyl-tRNA(Phe) + 18 L-Prolyl-tRNA(Pro) + 28 L-Seryl-tRNA(Ser) + 15 L-Threonyl-tRNA(Thr) + 29 L-Valyl-tRNA(Val) + 22 L-Aspartyl-tRNA(Asp) + 30 L-Glutamyl-tRNA(Glu) → 1546 H+ + 1546 Phosphate + 773 ADP + 773 GDP + 7 tRNA(Tyr) + 24 tRNA(Ala) + 22 tRNA(Arg) + 10 tRNA(Asn) + 4 tRNA(Cys) + 13 tRNA(Gln) + 26 tRNA(Gly) + 9 tRNA(His) + 32 tRNA(Ile) + 39 tRNA(Leu) + 34 tRNA(Lys) + 16 tRNA(Met) + 8 tRNA(Phe) + 18 tRNA(Pro) + 28 tRNA(Ser) + 15 tRNA(Thr) + 29 tRNA(Val) + 22 tRNA(Asp) + 30 tRNA (Glu) + PAS_chr1-1_0054_peptide | cytoplasm | - | - | -
PAS_chr1-1_0054_folding_c: PAS_chr1-1_0054 folding into c | PAS_chr1-1_0054_peptide → PAS_chr1-1_0054_folding | cytoplasm | - | - | -
NTP1_no_4_fwd_complex_formation | PAS_chr1-1_0054_folding → NTP1_no_4_fwd_complex | cytoplasm | - | - | -
PAS_chr1-1_0054_misfold_c: PAS_chr1-1_0054 Misfolding | PAS_chr1-1_0054_folding → PAS_chr1-1_0054_misfolding | cytoplasm | - | - | -
PAS_chr1-1_0054_degradation_misfolding_c: PAS_chr1-1_0054 Misfolding | PAS_chr1-1_0054_misfolding → PAS_chr1-1_0054_subunit | cytoplasm | - | - | -
r_PAS_chr1-1_0054_subunit_degradation | 500 H2O + 500 ATP + PAS_chr1-1_0054_subunit → 500 H+ + 500 Phosphate + 13 L-Glutamine + 30 L-Glutamate + 500 ADP + 16 L-Methionine + 28 L-Serine + 24 L-Alanine + 22 L-Aspartate + 26 Glycine + 10 L-Asparagine + 22 L-Arginine + 8 L-Phenylalanine + 34 L-Lysine + 7 L-Tyrosine + 15 L-Threonine + 4 L-Cysteine + 39 L-Leucine + 9 L-Histidine + 29 L-Valine + 18 L-Proline + 32 L-Isoleucine | cytoplasm | - | - | -
Mach_proteasome_complex_formation | PAS_chr1-3_0195_folding [cytoplasm] + PAS_chr1-1_0054_folding [cytoplasm] + PAS_chr1-1_0079_folding [cytoplasm] + PAS_chr1-1_0299_folding [cytoplasm] + PAS_chr3_0881_folding [cytoplasm] + PAS_chr4_0736_folding [cytoplasm] + PAS_chr4_0731_folding [cytoplasm] + PAS_chr4_0300_folding [cytoplasm] + PAS_chr4_0387_folding [cytoplasm] + PAS_chr2-1_0892_folding [cytoplasm] + PAS_chr2-2_0445_folding [nucleus] + PAS_chr3_0748_folding [cytoplasm] + PAS_chr2-1_0122_folding [cytoplasm] + PAS_chr2-2_0073_folding [cytoplasm] + PAS_chr1-4_0117_folding [cytoplasm] + PAS_chr4_0668_folding [cytoplasm] + PAS_chr4_0776_folding [cytoplasm] + PAS_chr1-4_0567_folding [cytoplasm] + PAS_chr4_0066_folding [cytoplasm] + PAS_chr2-1_0188_folding [cytoplasm] + PAS_chr4_0506_folding [cytoplasm] + PAS_chr3_0450_folding [cytoplasm] + PAS_chr3_1129_folding [nucleus] + PAS_chr2-1_0291_folding [cytoplasm] + PAS_chr3_0699_folding [cytoplasm] + PAS_chr3_1069_folding [cytoplasm] + PAS_chr4_0299_folding [nucleus] + PAS_chr3_0223_folding [cytoplasm] + PAS_chr2-2_0341_folding [cytoplasm] + PAS_c034_0038_folding [cytoplasm] + PAS_chr3_0457_folding [cytoplasm] + PAS_chr3_0898_folding [cytoplasm] + PAS_chr2-1_0656_folding [cytoplasm] + PAS_chr3_1083_folding [cytoplasm] + PAS_chr2-1_0597_folding [cytoplasm] + PAS_chr1-3_0258_folding [cytoplasm] + PAS_chr3_0117_folding [cytoplasm] + PAS_chr2-1_0164_folding [cytoplasm] + PAS_chr1-1_0363_folding [cytoplasm] + PAS_chr3_0710_folding [cytoplasm] + PAS_chr4_0761_folding [nucleus] + PAS_chr3_0776_folding [cytoplasm] → Mach_proteasome_complex [cytoplasm] | several | - | - | -
r_PAS_chr1-1_0062_peptide_translation | 1010 H2O + 505 ATP + 505 GTP + 8 L-Tyrosyl-tRNA(Tyr) + 17 L-Alanyl-tRNA(Ala) + 19 L-Arginyl-tRNA(Arg) + 6 L-Asparaginyl-tRNA(Asn) + 4 L-Cysteinyl-tRNA(Cys) + 9 L-Glutaminyl-tRNA(Gln) + 13 Glycyl-tRNA(Gly) + 7 L-Histidyl-tRNA(His) + 12 L-Isoleucyl-tRNA(Ile) + 23 L-Leucyl-tRNA(Leu) + 18 L-Lysine-tRNA (Lys) + 10 L-Methionyl-tRNA (Met) + 9 L-Phenylalanyl-tRNA(Phe) + 14 L-Prolyl-tRNA(Pro) + 10 L-Seryl-tRNA(Ser) + 19 L-Threonyl-tRNA(Thr) + L-Tryptophanyl-tRNA(Trp) + 18 L-Valyl-tRNA(Val) + 13 L-Aspartyl-tRNA(Asp) + 22 L-Glutamyl-tRNA(Glu) → 1010 H+ + 1010 Phosphate + 505 ADP + 505 GDP + 8 tRNA(Tyr) + 17 tRNA(Ala) + 19 tRNA(Arg) + 6 tRNA(Asn) + 4 tRNA(Cys) + 9 tRNA(Gln) + 13 tRNA(Gly) + 7 tRNA(His) + 12 tRNA(Ile) + 23 tRNA(Leu) + 18 tRNA(Lys) + 10 tRNA(Met) + 9 tRNA(Phe) + 14 tRNA(Pro) + 10 tRNA(Ser) + 19 tRNA(Thr) + tRNA(Trp) + 18 tRNA(Val) + 13 tRNA(Asp) + 22 tRNA (Glu) + PAS_chr1-1_0062_peptide | cytoplasm | - | - | -
PAS_chr1-1_0062_folding_c: PAS_chr1-1_0062 folding into c | PAS_chr1-1_0062_peptide → PAS_chr1-1_0062_folding | cytoplasm | - | - | -
GTP89H_no_1_fwd_complex_formation | PAS_chr1-1_0062_folding → GTP89H_no_1_fwd_complex | cytoplasm | - | - | -
OXPTPH_no_1_fwd_complex_formation | PAS_chr1-1_0062_folding → OXPTPH_no_1_fwd_complex | cytoplasm | - | - | -
FAPTPAH_no_1_fwd_complex_formation | PAS_chr1-1_0062_folding → FAPTPAH_no_1_fwd_complex | cytoplasm | - | - | -
25DAPTPM_no_1_fwd_complex_formation | PAS_chr1-1_0062_folding → 25DAPTPM_no_1_fwd_complex | cytoplasm | - | - | -
PAS_chr1-1_0062_misfold_c: PAS_chr1-1_0062 Misfolding | PAS_chr1-1_0062_folding → PAS_chr1-1_0062_misfolding | cytoplasm | - | - | -
PAS_chr1-1_0062_degradation_misfolding_c: PAS_chr1-1_0062 Misfolding | PAS_chr1-1_0062_misfolding → PAS_chr1-1_0062_subunit | cytoplasm | - | - | -
r_PAS_chr1-1_0062_subunit_degradation | 326 H2O + 326 ATP + PAS_chr1-1_0062_subunit → 326 H+ + 326 Phosphate + 9 L-Glutamine + 22 L-Glutamate + 326 ADP + 10 L-Methionine + 10 L-Serine + 17 L-Alanine + 13 L-Aspartate + 13 Glycine + 6 L-Asparagine + 19 L-Arginine + L-Tryptophan + 9 L-Phenylalanine + 18 L-Lysine + 8 L-Tyrosine + 19 L-Threonine + 4 L-Cysteine + 23 L-Leucine + 7 L-Histidine + 18 L-Valine + 14 L-Proline + 12 L-Isoleucine | cytoplasm | - | - | -
r_PAS_chr1-1_0063_peptide_translation | 2734 H2O + 1367 ATP + 1367 GTP + 30 L-Tyrosyl-tRNA(Tyr) + 26 L-Alanyl-tRNA(Ala) + 23 L-Arginyl-tRNA(Arg) + 47 L-Asparaginyl-tRNA(Asn) + 8 L-Cysteinyl-tRNA(Cys) + 30 L-Glutaminyl-tRNA(Gln) + 40 Glycyl-tRNA(Gly) + 19 L-Histidyl-tRNA(His) + 38 L-Isoleucyl-tRNA(Ile) + 65 L-Leucyl-tRNA(Leu) + 44 L-Lysine-tRNA (Lys) + 17 L-Methionyl-tRNA (Met) + 41 L-Phenylalanyl-tRNA(Phe) + 25 L-Prolyl-tRNA(Pro) + 69 L-Seryl-tRNA(Ser) + 25 L-Threonyl-tRNA(Thr) + 10 L-Tryptophanyl-tRNA(Trp) + 38 L-Valyl-tRNA(Val) + 45 L-Aspartyl-tRNA(Asp) + 43 L-Glutamyl-tRNA(Glu) → 2734 H+ + 2734 Phosphate + 1367 ADP + 1367 GDP + 30 tRNA(Tyr) + 26 tRNA(Ala) + 23 tRNA(Arg) + 47 tRNA(Asn) + 8 tRNA(Cys) + 30 tRNA(Gln) + 40 tRNA(Gly) + 19 tRNA(His) + 38 tRNA(Ile) + 65 tRNA(Leu) + 44 tRNA(Lys) + 17 tRNA(Met) + 41 tRNA(Phe) + 25 tRNA(Pro) + 69 tRNA(Ser) + 25 tRNA(Thr) + 10 tRNA(Trp) + 38 tRNA(Val) + 45 tRNA(Asp) + 43 tRNA (Glu) + PAS_chr1-1_0063_peptide | cytoplasm | - | - | -
PAS_chr1-1_0063_Post_translation_PSTA_sec_RAC_complex | PAS_chr1-1_0063_peptide → PAS_chr1-1_0063_translocate_1 | cytoplasm | - | - | -
PAS_chr1-1_0063_Post_translation_PSTA_sec_Ssa1_Ydj1_Snl1_complex | H2O + ATP + PAS_chr1-1_0063_translocate_1 → H+ + Phosphate + ADP + PAS_chr1-1_0063_translocate_2 | cytoplasm | - | - | -
PAS_chr1-1_0063_Post_translation_PSTA_sec_SEC61SEC63C_complex | PAS_chr1-1_0063_translocate_2 → PAS_chr1-1_0063_translocate_3 | cytoplasm | - | - | -
r_PAS_chr1-1_0067_peptide_translation | 2126 H2O + 1063 ATP + 1063 GTP + 18 L-Tyrosyl-tRNA(Tyr) + 35 L-Alanyl-tRNA(Ala) + 21 L-Arginyl-tRNA(Arg) + 26 L-Asparaginyl-tRNA(Asn) + 5 L-Cysteinyl-tRNA(Cys) + 23 L-Glutaminyl-tRNA(Gln) + 32 Glycyl-tRNA(Gly) + 11 L-Histidyl-tRNA(His) + 31 L-Isoleucyl-tRNA(Ile) + 59 L-Leucyl-tRNA(Leu) + 35 L-Lysine-tRNA (Lys) + 6 L-Methionyl-tRNA (Met) + 17 L-Phenylalanyl-tRNA(Phe) + 22 L-Prolyl-tRNA(Pro) + 44 L-Seryl-tRNA(Ser) + 27 L-Threonyl-tRNA(Thr) + 4 L-Tryptophanyl-tRNA(Trp) + 45 L-Valyl-tRNA(Val) + 39 L-Aspartyl-tRNA(Asp) + 31 L-Glutamyl-tRNA(Glu) → 2126 H+ + 2126 Phosphate + 1063 ADP + 1063 GDP + 18 tRNA(Tyr) + 35 tRNA(Ala) + 21 tRNA(Arg) + 26 tRNA(Asn) + 5 tRNA(Cys) + 23 tRNA(Gln) + 32 tRNA(Gly) + 11 tRNA(His) + 31 tRNA(Ile) + 59 tRNA(Leu) + 35 tRNA(Lys) + 6 tRNA(Met) + 17 tRNA(Phe) + 22 tRNA(Pro) + 44 tRNA(Ser) + 27 tRNA(Thr) + 4 tRNA(Trp) + 45 tRNA(Val) + 39 tRNA(Asp) + 31 tRNA (Glu) + PAS_chr1-1_0067_peptide | cytoplasm | - | - | -
PAS_chr1-1_0067_folding_c: PAS_chr1-1_0067 folding into c | PAS_chr1-1_0067_peptide → PAS_chr1-1_0067_folding | cytoplasm | - | - | -
ACGAMPM_no_1_fwd_complex_formation | PAS_chr1-1_0067_folding → ACGAMPM_no_1_fwd_complex | cytoplasm | - | - | -
ACGAMPM_no_1_rvs_complex_formation | PAS_chr1-1_0067_folding → ACGAMPM_no_1_rvs_complex | cytoplasm | - | - | -
PAS_chr1-1_0067_misfold_c: PAS_chr1-1_0067 Misfolding | PAS_chr1-1_0067_folding → PAS_chr1-1_0067_misfolding | cytoplasm | - | - | -
PAS_chr1-1_0067_degradation_misfolding_c: PAS_chr1-1_0067 Misfolding | PAS_chr1-1_0067_misfolding → PAS_chr1-1_0067_subunit | cytoplasm | - | - | -
r_PAS_chr1-1_0067_subunit_degradation | 689 H2O + 689 ATP + PAS_chr1-1_0067_subunit → 689 H+ + 689 Phosphate + 23 L-Glutamine + 31 L-Glutamate + 689 ADP + 6 L-Methionine + 44 L-Serine + 35 L-Alanine + 39 L-Aspartate + 32 Glycine + 26 L-Asparagine + 21 L-Arginine + 4 L-Tryptophan + 17 L-Phenylalanine + 35 L-Lysine + 18 L-Tyrosine + 27 L-Threonine + 5 L-Cysteine + 59 L-Leucine + 11 L-Histidine + 45 L-Valine + 22 L-Proline + 31 L-Isoleucine | cytoplasm | - | - | -
r_PAS_chr1-1_0069_peptide_translation | 2282 H2O + 1141 ATP + 1141 GTP + 25 L-Tyrosyl-tRNA(Tyr) + 27 L-Alanyl-tRNA(Ala) + 30 L-Arginyl-tRNA(Arg) + 35 L-Asparaginyl-tRNA(Asn) + 10 L-Cysteinyl-tRNA(Cys) + 14 L-Glutaminyl-tRNA(Gln) + 27 Glycyl-tRNA(Gly) + 13 L-Histidyl-tRNA(His) + 43 L-Isoleucyl-tRNA(Ile) + 69 L-Leucyl-tRNA(Leu) + 24 L-Lysine-tRNA (Lys) + 23 L-Methionyl-tRNA (Met) + 50 L-Phenylalanyl-tRNA(Phe) + 23 L-Prolyl-tRNA(Pro) + 34 L-Seryl-tRNA(Ser) + 28 L-Threonyl-tRNA(Thr) + 19 L-Tryptophanyl-tRNA(Trp) + 35 L-Valyl-tRNA(Val) + 24 L-Aspartyl-tRNA(Asp) + 17 L-Glutamyl-tRNA(Glu) → 2282 H+ + 2282 Phosphate + 1141 ADP + 1141 GDP + 25 tRNA(Tyr) + 27 tRNA(Ala) + 30 tRNA(Arg) + 35 tRNA(Asn) + 10 tRNA(Cys) + 14 tRNA(Gln) + 27 tRNA(Gly) + 13 tRNA(His) + 43 tRNA(Ile) + 69 tRNA(Leu) + 24 tRNA(Lys) + 23 tRNA(Met) + 50 tRNA(Phe) + 23 tRNA(Pro) + 34 tRNA(Ser) + 28 tRNA(Thr) + 19 tRNA(Trp) + 35 tRNA(Val) + 24 tRNA(Asp) + 17 tRNA (Glu) + PAS_chr1-1_0069_peptide | cytoplasm | - | - | -
PAS_chr1-1_0069_Post_translation_PSTA_sec_RAC_complex | PAS_chr1-1_0069_peptide → PAS_chr1-1_0069_translocate_1 | cytoplasm | - | - | -
PAS_chr1-1_0069_Post_translation_PSTA_sec_Ssa1_Ydj1_Snl1_complex | H2O + ATP + PAS_chr1-1_0069_translocate_1 → H+ + Phosphate + ADP + PAS_chr1-1_0069_translocate_2 | cytoplasm | - | - | -
PAS_chr1-1_0069_Post_translation_PSTA_sec_SEC61SEC63C_complex | PAS_chr1-1_0069_translocate_2 → PAS_chr1-1_0069_translocate_3 | cytoplasm | - | - | -
r_PAS_chr1-1_0072_peptide_translation | 1450 H2O + 725 ATP + 725 GTP + 14 L-Tyrosyl-tRNA(Tyr) + 35 L-Alanyl-tRNA(Ala) + 11 L-Arginyl-tRNA(Arg) + 20 L-Asparaginyl-tRNA(Asn) + 3 L-Cysteinyl-tRNA(Cys) + 12 L-Glutaminyl-tRNA(Gln) + 29 Glycyl-tRNA(Gly) + 11 L-Histidyl-tRNA(His) + 19 L-Isoleucyl-tRNA(Ile) + 29 L-Leucyl-tRNA(Leu) + 28 L-Lysine-tRNA (Lys) + 8 L-Methionyl-tRNA (Met) + 16 L-Phenylalanyl-tRNA(Phe) + 16 L-Prolyl-tRNA(Pro) + 22 L-Seryl-tRNA(Ser) + 15 L-Threonyl-tRNA(Thr) + 3 L-Tryptophanyl-tRNA(Trp) + 26 L-Valyl-tRNA(Val) + 21 L-Aspartyl-tRNA(Asp) + 24 L-Glutamyl-tRNA(Glu) → 1450 H+ + 1450 Phosphate + 725 ADP + 725 GDP + 14 tRNA(Tyr) + 35 tRNA(Ala) + 11 tRNA(Arg) + 20 tRNA(Asn) + 3 tRNA(Cys) + 12 tRNA(Gln) + 29 tRNA(Gly) + 11 tRNA(His) + 19 tRNA(Ile) + 29 tRNA(Leu) + 28 tRNA(Lys) + 8 tRNA(Met) + 16 tRNA(Phe) + 16 tRNA(Pro) + 22 tRNA(Ser) + 15 tRNA(Thr) + 3 tRNA(Trp) + 26 tRNA(Val) + 21 tRNA(Asp) + 24 tRNA (Glu) + PAS_chr1-1_0072_peptide | cytoplasm | - | - | -
PAS_chr1-1_0072_folding_c: PAS_chr1-1_0072 folding into c | PAS_chr1-1_0072_peptide → PAS_chr1-1_0072_folding | cytoplasm | - | - | -
FBA2_no_1_fwd_complex_formation | PAS_chr1-1_0072_folding → FBA2_no_1_fwd_complex | cytoplasm | - | - | -
FBA2_no_1_rvs_complex_formation | PAS_chr1-1_0072_folding → FBA2_no_1_rvs_complex | cytoplasm | - | - | -
FBA3_no_1_fwd_complex_formation | PAS_chr1-1_0072_folding → FBA3_no_1_fwd_complex | cytoplasm | - | - | -
FBA3_no_1_rvs_complex_formation | PAS_chr1-1_0072_folding → FBA3_no_1_rvs_complex | cytoplasm | - | - | -
FBA_no_1_fwd_complex_formation | PAS_chr1-1_0072_folding → FBA_no_1_fwd_complex | cytoplasm | - | - | -
FBA_no_1_rvs_complex_formation | PAS_chr1-1_0072_folding → FBA_no_1_rvs_complex | cytoplasm | - | - | -
FBAx_no_1_fwd_complex_formation | PAS_chr1-1_0072_folding → FBAx_no_1_fwd_complex | cytoplasm | - | - | -
FBAx_no_1_rvs_complex_formation | PAS_chr1-1_0072_folding → FBAx_no_1_rvs_complex | cytoplasm | - | - | -
FBA3x_no_1_fwd_complex_formation | PAS_chr1-1_0072_folding → FBA3x_no_1_fwd_complex | cytoplasm | - | - | -
FBA3x_no_1_rvs_complex_formation | PAS_chr1-1_0072_folding → FBA3x_no_1_rvs_complex | cytoplasm | - | - | -
PAS_chr1-1_0072_misfold_c: PAS_chr1-1_0072 Misfolding | PAS_chr1-1_0072_folding → PAS_chr1-1_0072_misfolding | cytoplasm | - | - | -